Lactobacillus helveticus strain 459_LHEL (Tjmoutinho/Lactobacillus): Histidine metabolism
Organism: Lactobacillus helveticus
3 reactions and 3 genes.
The model file names no subsystems; reactions are grouped by the subsystem or pathway that their identifiers have in BiGG, VMH, KEGG or MetaCyc, so a group may be only a fragment of its pathway.

reaction | equation | compartment | EC | gene rule | PMID
N-Formyl-L-aspartate amidohydrolase | H2O + N-Formyl-L-aspartate <-> L-Aspartate + Formate | cytosol | 3.5.1.15, 3.5.1.8 | 1587_._24_._peg_._1123 | -
L-histidine carboxy-lyase (histamine-forming) | H+ + L-Histidine <-> CO2 + Histamine | cytosol | 4.1.1.22, 4.1.1.28 | 1587_._24_._peg_._1124 | -
5-Formiminotetrahydrofolate:L-glutamate N-formiminotransferase | L-Glutamate + 5-Formiminotetrahydrofolate <-> Tetrahydrofolate + N-Formimino-L-glutamate | cytosol | 2.1.2.5 | 1587_._24_._peg_._1462 | -